Biosynthesis of secondary metabolites - Tribolium castaneum (red flour beetle) (part 1 of 2)
KEGG pathway tca01110
Organism: Tribolium castaneum (red flour beetle) (Eukaryotes > Animals > Insects > Coleoptera)
Genes are placed on KEGG's reference pathway by orthology. The organism may not use every step.
Class: Pathway map

Heme biosynthesis, animals and fungi, glycine => heme (module M00868, complete in this genome)
1. Glycine <=> 5-Aminolevulinate. Succinyl-CoA + Glycine <=> 5-Aminolevulinate + CoA + CO2 (R00830, EC 2.3.1.37). Catalysed by 5-aminolevulinate synthase: Alas (655127).
2. 5-Aminolevulinate <=> Porphobilinogen. 2 5-Aminolevulinate <=> Porphobilinogen + 2 H2O (R00036, EC 4.2.1.24). Catalysed by porphobilinogen synthase: Pbgs (664409).
3. Porphobilinogen <=> Hydroxymethylbilane. 4 Porphobilinogen + H2O <=> Hydroxymethylbilane + 4 Ammonia (R00084, EC 2.5.1.61). Catalysed by hydroxymethylbilane synthase: l(3)02640 (658398).
4. Hydroxymethylbilane <=> Uroporphyrinogen III. Hydroxymethylbilane <=> Uroporphyrinogen III + H2O (R03165, EC 4.2.1.75). Catalysed by uroporphyrinogen-III synthase: 655957.
5. Uroporphyrinogen III <=> Coproporphyrinogen III. Uroporphyrinogen III <=> Coproporphyrinogen III + 4 CO2 (R03197, EC 4.1.1.37). Catalysed by uroporphyrinogen decarboxylase: Urod (661186).
6. Coproporphyrinogen III <=> Protoporphyrinogen IX. Coproporphyrinogen III + Oxygen <=> Protoporphyrinogen IX + 2 CO2 + 2 H2O (R03220, EC 1.3.3.3). Catalysed by coproporphyrinogen III oxidase: Coprox (656916).
7. Protoporphyrinogen IX <=> Protoporphyrin. Protoporphyrinogen IX + 3 Oxygen <=> Protoporphyrin + 3 Hydrogen peroxide (R03222, EC 1.3.3.4). Catalysed by protoporphyrinogen/coproporphyrinogen III oxidase: Ppox (664142).
8. Protoporphyrin <=> Heme. Protoporphyrin + Fe2+ <=> Heme + 2 H+ (R00310, EC 4.98.1.1). Catalysed by protoporphyrin/coproporphyrin ferrochelatase: FeCH (658726).

C5 isoprenoid biosynthesis, mevalonate pathway (module M00095, complete in this genome)
1. Acetyl-CoA <=> Acetoacetyl-CoA. 2 Acetyl-CoA <=> CoA + Acetoacetyl-CoA (R00238, EC 2.3.1.16, 2.3.1.9). Catalysed by acetyl-CoA C-acetyltransferase: Acat2 (662066), Acat1 (663885); acetyl-CoA acyltransferase 2: yip2 (656773); acetyl-CoA acyltransferase: Mtpbeta (664130).
2. Acetoacetyl-CoA + Acetyl-CoA <=> (S)-3-Hydroxy-3-methylglutaryl-CoA. (S)-3-Hydroxy-3-methylglutaryl-CoA + CoA <=> Acetyl-CoA + H2O + Acetoacetyl-CoA (R01978, EC 2.3.3.10). Catalysed by hydroxymethylglutaryl-CoA synthase: Hmgs (662232).
3. (S)-3-Hydroxy-3-methylglutaryl-CoA <=> (R)-Mevalonate. (R)-Mevalonate + CoA + 2 NADP+ <=> (S)-3-Hydroxy-3-methylglutaryl-CoA + 2 NADPH + 2 H+ (R02082, EC 1.1.1.34). Catalysed by hydroxymethylglutaryl-CoA reductase (NADPH): 661937, Hmgcr (662673).
4. (R)-Mevalonate <=> (R)-5-Phosphomevalonate. ATP + (R)-Mevalonate <=> ADP + (R)-5-Phosphomevalonate (R02245, EC 2.7.1.36). Catalysed by mevalonate kinase: Mvk (661052).
5. (R)-5-Phosphomevalonate <=> (R)-5-Diphosphomevalonate. ATP + (R)-5-Phosphomevalonate <=> ADP + (R)-5-Diphosphomevalonate (R03245, EC 2.7.4.2). Catalysed by phosphomevalonate kinase: 663114.
6. (R)-5-Diphosphomevalonate <=> Isopentenyl diphosphate. ATP + (R)-5-Diphosphomevalonate <=> ADP + Orthophosphate + Isopentenyl diphosphate + CO2 (R01121, EC 4.1.1.33). Catalysed by diphosphomevalonate decarboxylase: Mvd (658650).
7. Isopentenyl diphosphate <=> Dimethylallyl diphosphate (R01123, EC 5.3.3.2). Catalysed by isopentenyl-diphosphate Delta-isomerase: Idi (660176).

C10-C20 isoprenoid biosynthesis, non-plant eukaryotes (module M00367, complete in this genome)
1. Dimethylallyl diphosphate + Isopentenyl diphosphate <=> Geranyl diphosphate. Dimethylallyl diphosphate + Isopentenyl diphosphate <=> Diphosphate + Geranyl diphosphate (R01658, EC 2.5.1.1). Catalysed by farnesyl diphosphate synthase: Fpps (661272); geranylgeranyl diphosphate synthase, type III: qm (660091).
2. Geranyl diphosphate + Isopentenyl diphosphate <=> trans,trans-Farnesyl diphosphate. Geranyl diphosphate + Isopentenyl diphosphate <=> Diphosphate + trans,trans-Farnesyl diphosphate (R02003, EC 2.5.1.10). Catalysed by farnesyl diphosphate synthase: Fpps; geranylgeranyl diphosphate synthase, type III: qm.
3. trans,trans-Farnesyl diphosphate + Isopentenyl diphosphate <=> Geranylgeranyl diphosphate. trans,trans-Farnesyl diphosphate + Isopentenyl diphosphate <=> Diphosphate + Geranylgeranyl diphosphate (R02061, EC 2.5.1.29). Catalysed by geranylgeranyl diphosphate synthase, type III: qm.

Photorespiration (module M00532, partly present)
1. D-Ribulose 1,5-bisphosphate <=> 2-Phosphoglycolate + 3-Phospho-D-glycerate. Reaction R03140. No gene is listed for this step.
2. 2-Phosphoglycolate <=> Glycolate. 2-Phosphoglycolate + H2O <=> Glycolate + Orthophosphate (R01334, EC 3.1.3.18). Catalysed by phosphoglycolate phosphatase: 663527.
3. Glycolate + Oxygen <=> Glyoxylate + Hydrogen peroxide (R00475, EC 1.1.3.15). Catalysed by (S)-2-hydroxy-acid oxidase: Hao (659094).
4. Hydrogen peroxide <=> Oxygen. 2 Hydrogen peroxide <=> Oxygen + 2 H2O (R00009, EC 1.11.1.6). Catalysed by catalase: Cat (655157), 658645, 658708.
5. From the product of step 3: Glyoxylate + L-Glutamate <=> 2-Oxoglutarate + Glycine. Glycine + 2-Oxoglutarate <=> Glyoxylate + L-Glutamate (R00372, EC 2.6.1.44). Catalysed by alanine-glyoxylate transaminase / (R)-3-amino-2-methylpropionate-pyruvate transaminase: 658321; alanine-glyoxylate transaminase / serine-glyoxylate transaminase / serine-pyruvate transaminase: 657046, 657288, 657363.
- Alternative to step 5: Glyoxylate => Glycine. L-Alanine + Glyoxylate <=> Pyruvate + Glycine (R00369, EC 2.6.1.44). Catalysed by alanine-glyoxylate transaminase / (R)-3-amino-2-methylpropionate-pyruvate transaminase: 658321; alanine-glyoxylate transaminase / serine-glyoxylate transaminase / serine-pyruvate transaminase: 657046, 657288, 657363.
6. Glycine <=> L-Serine. 5,10-Methylenetetrahydrofolate + Glycine + H2O <=> Tetrahydrofolate + L-Serine (R00945, EC 2.1.2.1). Catalysed by glycine hydroxymethyltransferase: Shmt (655825).
7. L-Serine + Glyoxylate <=> Hydroxypyruvate + Glycine (R00588, EC 2.6.1.45). Catalysed by alanine-glyoxylate transaminase / serine-glyoxylate transaminase / serine-pyruvate transaminase: 657046, 657288, 657363.
8. Hydroxypyruvate <=> D-Glycerate. D-Glycerate + NAD+ <=> Hydroxypyruvate + NADH + H+ (R01388, EC 1.1.1.81). Catalysed by glyoxylate/hydroxypyruvate reductase: 656453, 662063. Alternatively: D-Glycerate + NADP+ <=> Hydroxypyruvate + NADPH + H+ (R01392, EC 1.1.1.79, 1.1.1.81). Catalysed by glyoxylate/hydroxypyruvate reductase: 656453, 662063.
9. D-Glycerate <=> 3-Phospho-D-glycerate. Reaction R01514. No gene is listed for this step.
10. From the product of step 7: Glycine <=> Ammonia. Glycine + Tetrahydrofolate + NAD+ <=> 5,10-Methylenetetrahydrofolate + Ammonia + CO2 + NADH + H+ (R01221, EC 1.4.1.27). Catalysed by glycine cleavage system P protein (glycine dehydrogenase): 658613; dihydrolipoyl dehydrogenase: dld (657528); glycine cleavage system T protein (aminomethyltransferase): 663354; glycine cleavage system H protein: ppl (657447).

Glyoxylate cycle (module M00012, partly present)
1. Acetyl-CoA + Oxaloacetate <=> Citrate. Citrate + CoA <=> Acetyl-CoA + H2O + Oxaloacetate (R00351, EC 2.3.3.1). Catalysed by citrate synthase: 103313196, 658667.
2. Citrate <=> cis-Aconitate. Citrate <=> cis-Aconitate + H2O (R01325, EC 4.2.1.3). Catalysed by aconitate hydratase: 660804, mAcon1 (663732).
3. cis-Aconitate <=> Isocitrate. Isocitrate <=> cis-Aconitate + H2O (R01900, EC 4.2.1.3). Catalysed by aconitate hydratase: 660804, mAcon1.
4. Isocitrate <=> Glyoxylate. Reaction R00479. No gene is listed for this step.
5. Acetyl-CoA + Glyoxylate => (S)-Malate. Reaction R00472 or R00473 then R10612. No gene is listed for this step.
6. (S)-Malate <=> Oxaloacetate. (S)-Malate + NAD+ <=> Oxaloacetate + NADH + H+ (R00342, EC 1.1.1.37). Catalysed by malate dehydrogenase: Mdh1 (664447); malate dehydrogenase: 657644, 660071, Mdh2 (662339), 663426.

Ornithine-ammonia cycle (module M00978, partly present)
1. Ammonia <=> L-Glutamine. ATP + L-Glutamate + Ammonia <=> ADP + Orthophosphate + L-Glutamine (R00253, EC 6.3.1.2). Catalysed by glutamine synthetase: Gs2 (656087), 660527.
2. L-Glutamine <=> Carbamoyl phosphate. 2 ATP + L-Glutamine + HCO3- + H2O <=> 2 ADP + Orthophosphate + L-Glutamate + Carbamoyl phosphate (R00575, EC 6.3.5.5). Catalysed by carbamoyl-phosphate synthase / aspartate carbamoyltransferase / dihydroorotase: rudimentary (660900).
3. Carbamoyl phosphate <=> L-Citrulline. Reaction R01398. No gene is listed for this step.
4. L-Citrulline <=> N-(L-Arginino)succinate. ATP + L-Citrulline + L-Aspartate <=> AMP + Diphosphate + N-(L-Arginino)succinate (R01954, EC 6.3.4.5). Catalysed by argininosuccinate synthase: Ass (655659).
5. N-(L-Arginino)succinate <=> L-Arginine. N-(L-Arginino)succinate <=> Fumarate + L-Arginine (R01086, EC 4.3.2.1). Catalysed by argininosuccinate lyase: Argl (656134).
6. L-Arginine <=> CO2 + Ammonia. Reaction R13308. No gene is listed for this step.

Further reactions
- Delta7-Avenasterol <=> 5-Dehydroavenasterol. Delta7-Avenasterol + 2 Ferrocytochrome b5 + Oxygen + 2 H+ <=> 5-Dehydroavenasterol + 2 Ferricytochrome b5 + 2 H2O (R07486, EC 1.14.19.20). Catalysed by Delta7-sterol 5-desaturase: 103315179.
- Isofucosterol <=> beta-Sitosterol. Isofucosterol + NADPH + H+ <=> beta-Sitosterol + NADP+ (R07488, EC 1.3.1.-). Catalysed by Delta24-sterol reductase: 100142196, 657073.
- Episterol <=> 5-Dehydroepisterol. Episterol + 2 Ferrocytochrome b5 + Oxygen + 2 H+ <=> 5-Dehydroepisterol + 2 Ferricytochrome b5 + 2 H2O (R07491, EC 1.14.19.20). Catalysed by Delta7-sterol 5-desaturase: 103315179.
- 24-Methylenecholesterol <=> Campesterol. 24-Methylenecholesterol + NADPH + H+ <=> Campesterol + NADP+ (R07493, EC 1.3.1.-). Catalysed by Delta24-sterol reductase: 100142196, 657073.
- 4,4-Dimethyl-5alpha-cholesta-8,14,24-trien-3beta-ol <=> 14-Demethyllanosterol. 14-Demethyllanosterol + NADP+ <=> 4,4-Dimethyl-5alpha-cholesta-8,14,24-trien-3beta-ol + NADPH + H+ (R05639, EC 1.3.1.70). Catalysed by Delta14-sterol reductase (lamin-B receptor): 103312575, 103312760, 103312761, 103315078.
- OPC8-CoA <=> trans-2-Enoyl-OPC8-CoA. OPC8-CoA + FAD <=> trans-2-Enoyl-OPC8-CoA + FADH2 (R07888, EC 1.3.3.6). Catalysed by acyl-CoA oxidase: 658001, 660385, ACOX1 (662475).
- OPC6-CoA <=> trans-2-Enoyl-OPC6-CoA. OPC6-CoA + FAD <=> trans-2-Enoyl-OPC6-CoA + FADH2 (R07892, EC 1.3.3.6). Catalysed by acyl-CoA oxidase: 658001, 660385, ACOX1.
- OPC4-CoA <=> trans-2-Enoyl-OPC4-CoA. OPC4-CoA + FAD <=> trans-2-Enoyl-OPC4-CoA + FADH2 (R07896, EC 1.3.3.6). Catalysed by acyl-CoA oxidase: 658001, 660385, ACOX1.
- 4-Coumarate <=> p-Coumaroyl-CoA. ATP + 4-Coumarate + CoA <=> AMP + Diphosphate + p-Coumaroyl-CoA (R01616, EC 6.2.1.12). Catalysed by 4-coumarate--CoA ligase: 100141948, 107397720, 655197, 655211, 655270, 655287, 655436, 655438, 655519, 655644, 655951, 656466, 656890, 657935, 658270, 658566, 658921, 662210, 662698, 662911.
- 3-Methyl-2-oxobutanoic acid <=> L-Valine. L-Valine + 2-Oxoglutarate <=> 3-Methyl-2-oxobutanoic acid + L-Glutamate (R01214, EC 2.6.1.42). Catalysed by branched-chain amino acid aminotransferase: Bcat (662431).
- (S)-3-Methyl-2-oxopentanoic acid <=> L-Isoleucine. L-Isoleucine + 2-Oxoglutarate <=> (S)-3-Methyl-2-oxopentanoic acid + L-Glutamate (R02199, EC 2.6.1.42). Catalysed by branched-chain amino acid aminotransferase: Bcat.
- L-Glutamate <=> L-Glutamyl-tRNA(Glu). tRNA(Glu) + L-Glutamate + ATP <=> L-Glutamyl-tRNA(Glu) + Diphosphate + AMP (R05578, EC 6.1.1.17). Catalysed by glutamyl-tRNA synthetase: GluRS-m (654922); bifunctional glutamyl/prolyl-tRNA synthetase: GluProRS (657584).
- Riboflavin <=> FMN. ATP + Riboflavin <=> ADP + FMN (R00549, EC 2.7.1.26). Catalysed by riboflavin kinase: Rfk (660247).
- FMN <=> FAD. ATP + FMN <=> Diphosphate + FAD (R00161, EC 2.7.7.2). Catalysed by FAD synthetase: 661017, 663343.
- 4-Hydroxybenzoate + all-trans-Polyprenyl diphosphate <=> 4-Hydroxy-3-polyprenylbenzoate. all-trans-Polyprenyl diphosphate + 4-Hydroxybenzoate <=> 4-Hydroxy-3-polyprenylbenzoate + Diphosphate (R05000, EC 2.5.1.39). Catalysed by 4-hydroxybenzoate polyprenyltransferase: Coq2 (103313640).
- 2-Methoxy-6-all-trans-polyprenyl-1,4-benzoquinol <=> 5-Methoxy-2-methyl-3-(all-trans-polyprenyl)benzene-1,4-diol. S-Adenosyl-L-methionine + 2-Methoxy-6-all-trans-polyprenyl-1,4-benzoquinol <=> S-Adenosyl-L-homocysteine + 5-Methoxy-2-methyl-3-(all-trans-polyprenyl)benzene-1,4-diol (R09737, EC 2.1.1.201). Catalysed by 2-methoxy-6-polyprenyl-1,4-benzoquinol methylase: Coq5 (661377).
- 5-Methoxy-2-methyl-3-(all-trans-polyprenyl)benzene-1,4-diol <=> 3-Demethylubiquinol. 5-Methoxy-2-methyl-3-(all-trans-polyprenyl)benzene-1,4-diol + Reduced acceptor + Oxygen <=> 3-Demethylubiquinol + Acceptor + H2O (R12067, EC 1.14.99.60). Catalysed by 3-demethoxyubiquinol 3-hydroxylase: Coq7 (663384).
- D-Fructose 6-phosphate <=> D-Mannose 6-phosphate. D-Mannose 6-phosphate <=> D-Fructose 6-phosphate (R00772, EC 5.3.1.8). Catalysed by mannose-6-phosphate isomerase: Mpi (663970).
- D-Mannose 6-phosphate <=> D-Mannose 1-phosphate (R01818, EC 5.4.2.8). Catalysed by phosphomannomutase: Pmm2 (659192).
- D-Mannose 1-phosphate <=> GDP-mannose. GTP + D-Mannose 1-phosphate <=> Diphosphate + GDP-mannose (R00885, EC 2.7.7.13). Catalysed by mannose-1-phosphate guanylyltransferase: Gmppa (656561), Gmppb (662908).
- L-Methionine <=> S-Adenosyl-L-methionine. Orthophosphate + Diphosphate + S-Adenosyl-L-methionine <=> ATP + L-Methionine + H2O (R00177, EC 2.5.1.6). Catalysed by S-adenosylmethionine synthetase: Sam-S (658012).
- L-Tryptophan <=> Tryptamine. L-Tryptophan <=> Tryptamine + CO2 (R00685, EC 4.1.1.105, 4.1.1.28). Catalysed by aromatic-L-amino-acid/L-tryptophan decarboxylase: 103313065, 661842, Ddc (662962).
- Amylose <=> Starch (R02110, EC 2.4.1.18). Catalysed by 1,4-alpha-glucan branching enzyme: AGBE (657075).
- L-Aspartate <=> beta-Alanine. L-Aspartate <=> beta-Alanine + CO2 (R00489, EC 4.1.1.11, 4.1.1.15). Catalysed by glutamate decarboxylase: Gad1 (663315); sulfinoalanine decarboxylase / aspartate 1-decarboxylase: b (100124592), 655768, 660516.
- Phenylpyruvate <=> L-Phenylalanine. L-Phenylalanine + 2-Oxoglutarate <=> Phenylpyruvate + L-Glutamate (R00694, EC 2.6.1.1, 2.6.1.5). Catalysed by tyrosine aminotransferase: Tat (659321); aspartate aminotransferase, cytoplasmic: Got1 (658043); aspartate aminotransferase, mitochondrial: Got2 (658177).
- 24-Methylenecholesterol <=> 24-epi-Campesterol. 24-Methylenecholesterol + NADPH + H+ <=> 24-epi-Campesterol + NADP+ (R11096, EC 1.3.1.-). Catalysed by Delta24-sterol reductase: 100142196, 657073.
- trans,trans-Farnesyl diphosphate <=> ditrans,polycis-Polyprenyl diphosphate. trans,trans-Farnesyl diphosphate + n Isopentenyl diphosphate <=> ditrans,polycis-Polyprenyl diphosphate + n Diphosphate (R05556, EC 2.5.1.87). Catalysed by ditrans,polycis-polyprenyl diphosphate synthase: Dhdds (661474); dehydrodolichyl diphosphate syntase complex subunit NUS1: Tango14 (661408).
- trans,trans-Farnesyl diphosphate <=> all-trans-Decaprenyl diphosphate. trans,trans-Farnesyl diphosphate + 7 Isopentenyl diphosphate <=> all-trans-Decaprenyl diphosphate + 7 Diphosphate (R09249, EC 2.5.1.91). Catalysed by decaprenyl-diphosphate synthase subunit 1: qless (662107); decaprenyl-diphosphate synthase subunit 2: 658669, 658731.
- trans,trans-Farnesyl diphosphate <=> S-Farnesyl protein. trans,trans-Farnesyl diphosphate + Protein-cysteine <=> S-Farnesyl protein + Diphosphate (R09844, EC 2.5.1.58). Catalysed by protein farnesyltransferase subunit beta: Fntb (659329); protein farnesyltransferase/geranylgeranyltransferase type-1 subunit alpha: Fnta (661918).
- S-Farnesyl protein <=> Protein C-terminal S-farnesyl-L-cysteine. S-Farnesyl protein + H2O <=> Protein C-terminal S-farnesyl-L-cysteine + Peptide (R09845, EC 3.4.24.84). Catalysed by STE24 endopeptidase: 656324, 657083; intramembrane prenyl-peptidase: Sras (656195).
- Protein C-terminal S-farnesyl-L-cysteine <=> Protein C-terminal S-farnesyl-L-cysteine methyl ester. S-Adenosyl-L-methionine + Protein C-terminal S-farnesyl-L-cysteine <=> S-Adenosyl-L-homocysteine + Protein C-terminal S-farnesyl-L-cysteine methyl ester (R04496, EC 2.1.1.100). Catalysed by protein-S-isoprenylcysteine O-methyltransferase: ste14 (663323).
- Zymosterol <=> 5alpha-Cholest-8-en-3beta-ol. Zymosterol + NADPH + H+ <=> 5alpha-Cholest-8-en-3beta-ol + NADP+ (R07498, EC 1.3.1.72). Catalysed by Delta24-sterol reductase: 100142196, 657073.
- Acyl-carrier protein + Malonyl-CoA <=> Malonyl-[acyl-carrier protein]. Malonyl-CoA + Acyl-carrier protein <=> CoA + Malonyl-[acyl-carrier protein] (R01626, EC 2.3.1.39). Catalysed by [acyl-carrier-protein] S-malonyltransferase: beg (660342).
- Acetyl-CoA + Oxaloacetate <=> Citrate. ATP + Citrate + CoA <=> ADP + Orthophosphate + Acetyl-CoA + Oxaloacetate (R00352, EC 2.3.3.8). Catalysed by ATP citrate (pro-S)-lyase: ATPCL (656728).
- Acetyl-CoA <=> Malonyl-CoA. ATP + Acetyl-CoA + HCO3- <=> ADP + Orthophosphate + Malonyl-CoA (R00742, EC 6.4.1.2). Catalysed by acetyl-CoA carboxylase / biotin carboxylase 1: ACC (658362).
- Acetaldehyde <=> Acetate. Acetaldehyde + NAD+ + H2O <=> Acetate + NADH + H+ (R00710, EC 1.2.1.3). Catalysed by aldehyde dehydrogenase (NAD+): 103312192, 103314817, 655896, Aldh (656328), 659438, 661224, 661279; aldehyde dehydrogenase family 7 member A1: Aldh7A1 (658395).
- Acetate <=> Acetyl-CoA. ATP + Acetate + CoA <=> AMP + Diphosphate + Acetyl-CoA (R00235, EC 6.2.1.1). Catalysed by acetyl-CoA synthetase: AcCoAS (657374).
- Propanoyl-CoA + Acetyl-CoA <=> 2-Methylacetoacetyl-CoA. Propanoyl-CoA + Acetyl-CoA <=> CoA + 2-Methylacetoacetyl-CoA (R00927, EC 2.3.1.16). Catalysed by acetyl-CoA acyltransferase 2: yip2; acetyl-CoA acyltransferase: Mtpbeta.
- trans-Cinnamate <=> Cinnamoyl-CoA. ATP + trans-Cinnamate + CoA <=> AMP + Diphosphate + Cinnamoyl-CoA (R02255, EC 6.2.1.12). Catalysed by 4-coumarate--CoA ligase: 100141948, 107397720, 655197, 655211, 655270, 655287, 655436, 655438, 655519, 655644, 655951, 656466, 656890, 657935, 658270, 658566, 658921, 662210, 662698, 662911.
- Acetaldehyde <=> Acetate. Acetaldehyde + NADP+ + H2O <=> Acetate + NADPH + H+ (R00711, EC 1.2.1.5). Catalysed by aldehyde dehydrogenase (NAD(P)+): 107398462.
- Very-long-chain acyl-CoA + Malonyl-CoA <=> Very-long-chain 3-oxoacyl-CoA. Very-long-chain acyl-CoA + Malonyl-CoA <=> Very-long-chain 3-oxoacyl-CoA + CO2 + CoA (R10825, EC 2.3.1.199). Catalysed by elongation of very long chain fatty acids protein 6: Baldspot (659089); elongation of very long chain fatty acids protein 4: 654965, 662823, 664297; elongation of very long chain fatty acids protein 7: 103312111, 103315088, 655474, 655561, sit (656977), 657055, 657137, 657220, 660197.
- Malonyl-CoA <=> Dodecanoyl-[acyl-carrier protein]. Malonyl-CoA + Acetyl-CoA <=> Dodecanoyl-[acyl-carrier protein] (R11671). Catalysed by [acyl-carrier-protein] S-malonyltransferase: beg.
- 4-Hydroxybenzoate + all-trans-Nonaprenyl diphosphate <=> 3-Nonaprenyl-4-hydroxybenzoate. all-trans-Nonaprenyl diphosphate + 4-Hydroxybenzoate <=> Diphosphate + 3-Nonaprenyl-4-hydroxybenzoate (R07273, EC 2.5.1.39). Catalysed by 4-hydroxybenzoate polyprenyltransferase: Coq2.
- L-Aspartate <=> Oxaloacetate. L-Aspartate + 2-Oxoglutarate <=> Oxaloacetate + L-Glutamate (R00355, EC 2.6.1.1). Catalysed by aspartate aminotransferase, cytoplasmic: Got1; aspartate aminotransferase, mitochondrial: Got2.
- Pyruvate <=> Phosphoenolpyruvate. ATP + Pyruvate <=> ADP + Phosphoenolpyruvate (R00200, EC 2.7.1.40). Catalysed by pyruvate kinase: 655824, 656993, 659361.
- Pyruvate <=> Acetyl-CoA. Pyruvate + CoA + NAD+ <=> Acetyl-CoA + CO2 + NADH + H+ (R00209, EC 1.2.1.104). Catalysed by pyruvate dehydrogenase E1 component subunit alpha: 655038, 663379; pyruvate dehydrogenase E1 component subunit beta: Pdhb (658707); dihydrolipoyl dehydrogenase: dld; pyruvate dehydrogenase E2 component (dihydrolipoyllysine-residue acetyltransferase): muc (662559).
- Oxaloacetate <=> Phosphoenolpyruvate. GTP + Oxaloacetate <=> GDP + Phosphoenolpyruvate + CO2 (R00431, EC 4.1.1.32). Catalysed by phosphoenolpyruvate carboxykinase (GTP): 661705.
- Oxaloacetate <=> Phosphoenolpyruvate. ITP + Oxaloacetate <=> IDP + Phosphoenolpyruvate + CO2 (R00726, EC 4.1.1.32). Catalysed by phosphoenolpyruvate carboxykinase (GTP): 661705.
- Caffeate <=> Caffeoyl-CoA. ATP + Caffeate + CoA <=> AMP + Diphosphate + Caffeoyl-CoA (R01943, EC 6.2.1.12). Catalysed by 4-coumarate--CoA ligase: 100141948, 107397720, 655197, 655211, 655270, 655287, 655436, 655438, 655519, 655644, 655951, 656466, 656890, 657935, 658270, 658566, 658921, 662210, 662698, 662911.
- Ferulate <=> Feruloyl-CoA. ATP + Ferulate + CoA <=> AMP + Diphosphate + Feruloyl-CoA (R02194, EC 6.2.1.12). Catalysed by 4-coumarate--CoA ligase: 100141948, 107397720, 655197, 655211, 655270, 655287, 655436, 655438, 655519, 655644, 655951, 656466, 656890, 657935, 658270, 658566, 658921, 662210, 662698, 662911.
- Sinapyl alcohol <=> Syringyl lignin (R03919, EC 1.11.1.7). Catalysed by peroxidase: 656825; peroxiredoxin 6: Prx6a (659242).
- Sinapate <=> Sinapoyl-CoA. ATP + Sinapate + CoA <=> AMP + Diphosphate + Sinapoyl-CoA (R02221, EC 6.2.1.12). Catalysed by 4-coumarate--CoA ligase: 100141948, 107397720, 655197, 655211, 655270, 655287, 655436, 655438, 655519, 655644, 655951, 656466, 656890, 657935, 658270, 658566, 658921, 662210, 662698, 662911.
- 5-Hydroxyferulic acid <=> 5-Hydroxyferuloyl-CoA. 5-Hydroxyferulic acid + CoA + ATP <=> 5-Hydroxyferuloyl-CoA + AMP + Diphosphate (R06583, EC 6.2.1.12). Catalysed by 4-coumarate--CoA ligase: 100141948, 107397720, 655197, 655211, 655270, 655287, 655436, 655438, 655519, 655644, 655951, 656466, 656890, 657935, 658270, 658566, 658921, 662210, 662698, 662911.
- 3,4-Dihydroxy-L-phenylalanine <=> Dopamine. 3,4-Dihydroxy-L-phenylalanine <=> Dopamine + CO2 (R02080, EC 4.1.1.28). Catalysed by aromatic-L-amino-acid/L-tryptophan decarboxylase: 103313065, 661842, Ddc.
- Dopamine <=> 3,4-Dihydroxyphenylacetaldehyde. Dopamine + H2O + Oxygen <=> 3,4-Dihydroxyphenylacetaldehyde + Ammonia + Hydrogen peroxide (R04300, EC 1.4.3.4). Catalysed by monoamine oxidase: shps (103314476).
- L-Tyrosine <=> 3,4-Dihydroxy-L-phenylalanine. L-Tyrosine + Oxygen <=> 3,4-Dihydroxy-L-phenylalanine + H2O (R00731, EC 1.14.18.1). Catalysed by tyrosinase: Tyr2 (641599).
- L-Tyrosine <=> 3-(4-Hydroxyphenyl)pyruvate. L-Tyrosine + 2-Oxoglutarate <=> 3-(4-Hydroxyphenyl)pyruvate + L-Glutamate (R00734, EC 2.6.1.1, 2.6.1.5). Catalysed by tyrosine aminotransferase: Tat; aspartate aminotransferase, cytoplasmic: Got1; aspartate aminotransferase, mitochondrial: Got2.
- L-Tyrosine <=> Tyramine. L-Tyrosine <=> Tyramine + CO2 (R00736, EC 4.1.1.28). Catalysed by aromatic-L-amino-acid/L-tryptophan decarboxylase: 103313065, 661842, Ddc.
- Tyramine <=> Dopamine. Tyramine + Oxygen + NADH + H+ <=> Dopamine + NAD+ + H2O (R02383, EC 1.14.18.1). Catalysed by tyrosinase: Tyr2.
- L-Tyrosine <=> 3,4-Dihydroxy-L-phenylalanine. L-Tyrosine + Tetrahydrobiopterin + Oxygen <=> 3,4-Dihydroxy-L-phenylalanine + 4a-Hydroxytetrahydrobiopterin (R07212, EC 1.14.16.2). Catalysed by tyrosine 3-monooxygenase: ple (654918).
- Coniferyl alcohol <=> Guaiacyl lignin (R02596, EC 1.11.1.7). Catalysed by peroxidase: 656825; peroxiredoxin 6: Prx6a.
- 4-Coumaryl alcohol <=> p-Hydroxyphenyl lignin (R04007, EC 1.11.1.7). Catalysed by peroxidase: 656825; peroxiredoxin 6: Prx6a.
- Dimethylallyl diphosphate <=> tRNA containing 6-isopentenyladenosine. Dimethylallyl diphosphate + tRNA adenine <=> Diphosphate + tRNA containing 6-isopentenyladenosine (R01122, EC 2.5.1.75). Catalysed by tRNA dimethylallyltransferase: 659205.
- Menaquinol <=> 2,3-Epoxymenaquinone. 2,3-Epoxymenaquinone + Gla protein + H2O <=> Menaquinol + Gla protein precursor + CO2 + Oxygen (R09991, EC 4.1.1.90). Catalysed by vitamin K-dependent gamma-carboxylase: GC (659418).
- Menaquinone <=> 2,3-Epoxymenaquinone. 2,3-Epoxymenaquinone + Dithiothreitol <=> Menaquinone + Oxidized dithiothreitol + H2O (R09992, EC 1.17.4.4). Catalysed by vitamin-K-epoxide reductase (warfarin-sensitive): Vkor (103315249).
- Phylloquinone <=> Vitamin K1 epoxide. Phylloquinone + Oxidized dithiothreitol + H2O <=> Vitamin K1 epoxide + Dithiothreitol (R03511, EC 1.17.4.4). Catalysed by vitamin-K-epoxide reductase (warfarin-sensitive): Vkor.
- Phylloquinol <=> Vitamin K1 epoxide. Gla protein + Vitamin K1 epoxide + H2O <=> Gla protein precursor + Phylloquinol + CO2 + Oxygen (R05144, EC 4.1.1.90). Catalysed by vitamin K-dependent gamma-carboxylase: GC.
- L-Histidine <=> Histamine. L-Histidine <=> Histamine + CO2 (R01167, EC 4.1.1.22). Catalysed by histidine decarboxylase: Hdc (664593).
- L-Glutamate <=> 2-Oxoglutarate. 2 L-Glutamate + NAD+ <=> L-Glutamine + 2-Oxoglutarate + NADH + H+ (R00093, EC 1.4.1.14). Catalysed by glutamate synthase (NADH): 658584.
- 2-Oxoglutarate <=> Succinyl-CoA. 2-Oxoglutarate + CoA + NAD+ <=> Succinyl-CoA + CO2 + NADH + H+ (R08549, EC 1.2.1.105). Catalysed by 2-oxoglutarate dehydrogenase E1 component: 662219, 663572; dihydrolipoyl dehydrogenase: dld; 2-oxoglutarate dehydrogenase E2 component (dihydrolipoamide succinyltransferase): 659954.
- L-Glutamate <=> L-Glutamyl 5-phosphate. ATP + L-Glutamate <=> ADP + L-Glutamyl 5-phosphate (R00239, EC 2.7.2.11). Catalysed by delta-1-pyrroline-5-carboxylate synthetase: P5CS (658917).
- Uroporphyrinogen I <=> Coproporphyrinogen I. Uroporphyrinogen I <=> Coproporphyrinogen I + 4 CO2 (R04972, EC 4.1.1.37). Catalysed by uroporphyrinogen decarboxylase: Urod.
- Coproporphyrinogen III <=> Coproporphyrin III. Coproporphyrinogen III + 3 Oxygen <=> Coproporphyrin III + 3 Hydrogen peroxide (R04178, EC 1.3.3.15). Catalysed by protoporphyrinogen/coproporphyrinogen III oxidase: Ppox.
- Heme <=> Heme O. Heme + H2O + trans,trans-Farnesyl diphosphate <=> Heme O + Diphosphate (R07411, EC 2.5.1.141). Catalysed by heme o synthase: Cox10 (107398701).
- Heme O <=> Heme A. Heme O + H2O + 2 Acceptor <=> Heme A + 2 Reduced acceptor (R07412, EC 1.17.99.9). Catalysed by heme a synthase: 660402.
- 3-Phospho-D-glycerate <=> 3-Phospho-D-glyceroyl phosphate. ATP + 3-Phospho-D-glycerate <=> ADP + 3-Phospho-D-glyceroyl phosphate (R01512, EC 2.7.2.3). Catalysed by phosphoglycerate kinase: Pgk (656521).
- 3-Phospho-D-glycerate <=> 3-Phosphonooxypyruvate. 3-Phospho-D-glycerate + NAD+ <=> 3-Phosphonooxypyruvate + NADH + H+ (R01513, EC 1.1.1.95). Catalysed by D-3-phosphoglycerate dehydrogenase / 2-oxoglutarate reductase: 663218.
- L-Serine <=> Pyruvate. L-Serine <=> Pyruvate + Ammonia (R00220, EC 4.3.1.19). Catalysed by threonine dehydratase: Srr (659253).
- L-Serine <=> O-Phospho-L-serine. O-Phospho-L-serine + H2O <=> L-Serine + Orthophosphate (R00582, EC 3.1.3.3). Catalysed by phosphoserine phosphatase: aay (659777).
- O-Phospho-L-serine <=> 3-Phosphonooxypyruvate. O-Phospho-L-serine + 2-Oxoglutarate <=> 3-Phosphonooxypyruvate + L-Glutamate (R04173, EC 2.6.1.52). Catalysed by phosphoserine aminotransferase: 663325.
- L-Serine <=> L-Cysteine. L-Serine + Hydrogen sulfide <=> L-Cysteine + H2O (R00891, EC 4.2.1.22). Catalysed by cystathionine beta-synthase: Cbs (656954).
- L-Serine <=> L-Cystathionine. L-Serine + L-Homocysteine <=> L-Cystathionine + H2O (R01290, EC 4.2.1.22). Catalysed by cystathionine beta-synthase: Cbs.
- L-Cystathionine <=> L-Cysteine. L-Cystathionine + H2O <=> L-Cysteine + Ammonia + 2-Oxobutanoate (R01001, EC 4.4.1.1). Catalysed by cystathionine gamma-lyase: Cth (661175).
- L-Cystathionine <=> L-Homocysteine. L-Cystathionine + H2O <=> L-Homocysteine + Ammonia + Pyruvate (R01286, EC 4.4.1.13). Catalysed by kynurenine---oxoglutarate transaminase / cysteine-S-conjugate beta-lyase / glutamine---phenylpyruvate transaminase: Kyat (655252), 656125.
- 2-Oxo-5-methylthiopentanoic acid <=> Homomethionine. 2-Oxo-5-methylthiopentanoic acid + L-Amino acid <=> Homomethionine + 2-Oxo acid (R08622, EC 2.6.1.-). Catalysed by branched-chain amino acid aminotransferase: Bcat.
- L-Homocysteine <=> L-Methionine. S-Methyl-L-methionine + L-Homocysteine <=> 2 L-Methionine (R11063, EC 2.1.1.10). Catalysed by homocysteine S-methyltransferase: 660474, 662176.
- D-Glycerate <=> 2-Phospho-D-glycerate. D-Glycerate + ATP <=> 2-Phospho-D-glycerate + ADP (R08572, EC 2.7.1.165). Catalysed by glycerate 2-kinase: 662704.
- 2-Phospho-D-glycerate <=> Phosphoenolpyruvate. 2-Phospho-D-glycerate <=> Phosphoenolpyruvate + H2O (R00658, EC 4.2.1.11). Catalysed by enolase 1/2/3: 663391, 664159, 664168.
- 2-Phospho-D-glycerate <=> 3-Phospho-D-glycerate (R01518, EC 5.4.2.11). Catalysed by 2,3-bisphosphoglycerate-dependent phosphoglycerate mutase: 657070, 659747.
- Ammonia <=> L-Glutamine. L-Glutamine + H2O <=> L-Glutamate + Ammonia (R00256, EC 3.5.1.2, 6.3.5.5). Catalysed by glutaminase: GLS (655577); carbamoyl-phosphate synthase / aspartate carbamoyltransferase / dihydroorotase: rudimentary.
- L-Proline <=> (S)-1-Pyrroline-5-carboxylate. L-Proline + NAD+ <=> (S)-1-Pyrroline-5-carboxylate + NADH + H+ (R01248, EC 1.5.1.2). Catalysed by pyrroline-5-carboxylate reductase: 663628, P5cr (663647), P5cr-2 (664343).
- L-Proline <=> (S)-1-Pyrroline-5-carboxylate. L-Proline + NADP+ <=> (S)-1-Pyrroline-5-carboxylate + NADPH + H+ (R01251, EC 1.5.1.2). Catalysed by pyrroline-5-carboxylate reductase: 663628, P5cr, P5cr-2.
- L-Proline <=> (S)-1-Pyrroline-5-carboxylate. L-Proline + Quinone <=> (S)-1-Pyrroline-5-carboxylate + Hydroquinone (R01253, EC 1.5.5.2). Catalysed by proline dehydrogenase: slgA (659689).
- ATP + Glycerol <=> ADP + sn-Glycerol 3-phosphate (R00847, EC 2.7.1.30). Catalysed by glycerol kinase: Gk1 (655803), 656248, 657756.
- ADP <=> ATP. ATP + H2O <=> ADP + Orthophosphate (R00086, EC 3.6.1.15). Catalysed by nucleoside-triphosphatase: 103315262.
- Links 1-Acylglycerol and Glycerol. 1-Acylglycerol + H2O <=> Glycerol + Fatty acid (R01351, EC 3.1.1.23). Catalysed by abhydrolase domain-containing protein 16A: 662076.
- Links Glycerol and D-Glyceraldehyde. Glycerol + NAD+ <=> D-Glyceraldehyde + NADH + H+ (R01036, EC 1.1.1.21). Catalysed by aldehyde reductase: 657943, 658019, 658097.
- Links D-Glyceraldehyde and D-Glycerate. D-Glyceraldehyde + NAD+ + H2O <=> D-Glycerate + NADH + H+ (R01752, EC 1.2.1.3). Catalysed by aldehyde dehydrogenase (NAD+): 103312192, 103314817, 655896, Aldh, 659438, 661224, 661279; aldehyde dehydrogenase family 7 member A1: Aldh7A1.
- Links Triacylglycerol and 1,2-Diacyl-sn-glycerol. Triacylglycerol + H2O <=> 1,2-Diacyl-sn-glycerol + Fatty acid (R02250, EC 3.1.1.3). Catalysed by pancreatic triacylglycerol lipase: 657679, 660502; gastric triacylglycerol lipase: 661676; patatin-like phospholipase domain-containing protein 2: bmm (659311).
- 1,2-Diacyl-sn-glycerol <=> Phosphatidate. Phosphatidate + H2O <=> 1,2-Diacyl-sn-glycerol + Orthophosphate (R02239, EC 3.1.3.4). Catalysed by phospholipid phosphatase: 103313471, 107398243, 659825, 662053; phosphatidate phosphatase LPIN: Lpin (664486); diacylglycerol diphosphate phosphatase / phosphatidate phosphatase: 103315125.
- Phosphatidylserine <=> Phosphatidylethanolamine. Phosphatidylserine <=> Phosphatidylethanolamine + CO2 (R02055, EC 4.1.1.65). Catalysed by phosphatidylserine decarboxylase: Pisd (662070).
- Phosphatidylethanolamine <=> Phosphatidate. Phosphatidylethanolamine + H2O <=> Ethanolamine + Phosphatidate (R02051, EC 3.1.4.4). Catalysed by phospholipase D1/2: Pld (658196); phospholipase D3/4: 659617.
- Phosphatidate <=> CDP-diacylglycerol. CTP + Phosphatidate <=> Diphosphate + CDP-diacylglycerol (R01799, EC 2.7.7.41). Catalysed by phosphatidate cytidylyltransferase: Gr83 (656514), Cds (664150).
- Phosphatidylcholine <=> Phosphatidate. Phosphatidylcholine + H2O <=> Phosphatidate + Choline (R01310, EC 3.1.4.4). Catalysed by phospholipase D1/2: Pld; phospholipase D3/4: 659617.
